AGORA2 Streptococcus mutans N29: Unassigned
Organism: Streptococcus mutans N29
4 reactions and 9 genes.

reaction | equation | compartment | EC | gene rule | PMID
OAADC: Oxaloacetate Decarboxylase | proton + Oxaloacetate => Carbon dioxide + Pyruvate | cytosol | 1.1.1.38, 1.1.1.40, 4.1.1.-, 4.1.1.3 | SMU56_RS02700 or SMU56_RS02665 or SMU56_RS02670 or (SMU56_RS07525 or WP_050542190.1) | -
r0339: ATP:(R)-Glycerate 3-Phosphotransferase Ec:2.7.1.31 | ATP + D-glycerate => 3-Phospho-D-glycerate + ADP + proton | cytosol | 2.7.1.31 | (SMU56_RS07190 or WP_002281146.1) or SMU56_RS07605 | -
r0422: Isocitrate:NADP+ Oxidoreductase (Decarboxylating) Ec:1.1.1.42 | Isocitrate + Nicotinamide adenine dinucleotide phosphate <=> oxalatosuccinate(3-) + proton + Nicotinamide adenine dinucleotide phosphate - reduced | cytosol | 1.1.1.42 | SMU56_RS05350 | -
r0082: Oxalosuccinate:NADP+ Oxidoreductase (Decarboxylating) Ec:1.1.1.42 | oxalatosuccinate(3-) + proton => 2-Oxoglutarate + Carbon dioxide | cytosol | 1.1.1.42 | SMU56_RS05350 | -

Genes: SMU56_RS02700, SMU56_RS02665, SMU56_RS02670, SMU56_RS07525, WP_050542190.1, SMU56_RS05350, SMU56_RS07190, WP_002281146.1, SMU56_RS07605